AGORA 1.03 Lactobacillus buchneri ATCC 11577: Cholesterol metabolism
Organism: Lactobacillus buchneri ATCC 11577
4 reactions and 2 genes.

1. Dimethylallyltranstransferase, EC 2.5.1.1
   Dimethylallyl diphosphate + Isopentenyl diphosphate → Geranyl diphosphate + Diphosphate  (cytosol)
   Genes: 525318.3.peg.2240

2. Geranyltranstransferase, EC 2.5.1.10
   Geranyl diphosphate + Isopentenyl diphosphate → Farnesyl diphosphate + Diphosphate  (cytosol)
   Genes: 525318.3.peg.2240

3. Farnesyltranstransferase, EC 2.5.1.29
   Farnesyl diphosphate + Isopentenyl diphosphate → 2-trans,6-trans,10-trans-geranylgeranyl diphosphate(3-) + Diphosphate  (cytosol)
   Genes: 525318.3.peg.2636

4. (R)-Mevalonate:NADP+ Oxidoreductase (Coa Acylating)
   Coenzyme A + (R)-mevalonate + 2 Nicotinamide adenine dinucleotide phosphate ⇌ 2 proton + Hydroxymethylglutaryl-CoA + 2 Nicotinamide adenine dinucleotide phosphate - reduced  (cytosol)

Genes: 525318.3.peg.2240, 525318.3.peg.2636